One subsystem of AGORA2 Bacteroides finegoldii DSM 17565, a genome-scale metabolic model of Bacteroides finegoldii DSM 17565, version 2.01: 14 reactions and 16 genes.

- D-ribulose 5-phosphate(2-) <=> D-Arabinose 5-phosphate in the cytosol. arabinose-5-phosphate isomerase (EC 5.3.1.13), encoded by 483215.6.peg.846.
- D-Altronate => 2-Dehydro-3-deoxy-D-gluconate + H2O in the cytosol. altronate hydrolase (EC 4.2.1.7), encoded by 483215.6.peg.1679.
- 2-Dehydro-3-deoxy-D-gluconate + ATP => 2-Dehydro-3-deoxy-D-gluconate 6-phosphate + ADP + H+ in the cytosol. 2-dehydro-3-deoxygluconokinase (EC 2.7.1.178, 2.7.1.45), encoded by 483215.6.peg.1681.
- L-arabinose <=> L-Ribulose in the cytosol. L-arabinose isomerase (EC 5.3.1.4), encoded by 483215.6.peg.2214.
- D-glucuronate <=> D-Fructuronate in the cytosol. glucuronate isomerase (D-glucuronate) (EC 5.3.1.12), encoded by 483215.6.peg.2105.
- D-Mannonate + NAD+ <=> D-Fructuronate + H+ + NADH in the cytosol. Mannonate oxidoreductase (EC 1.1.1.57), encoded by 483215.6.peg.2436 or 483215.6.peg.3846.
- D-Galacturonate <=> D-Tagaturonate in the cytosol. glucuronate isomerase (D-galacturonate) (EC 5.3.1.12), encoded by 483215.6.peg.2105.
- D-Altronate + NAD+ <=> H+ + NADH + D-Tagaturonate in the cytosol. tagaturonate reductase (EC 1.1.1.58), encoded by 483215.6.peg.2107.
- D-Mannonate => 2-Dehydro-3-deoxy-D-gluconate + H2O in the cytosol. D-mannonate hydrolyase (EC 4.2.1.8), encoded by 483215.6.peg.2435 or 483215.6.peg.3845.
- L-Ribulose 5-phosphate <=> L-Xylulose 5-phosphate in the cytosol. L-ribulose-5-phosphate 3-epimerase (EC 5.1.3.22, 5.-.-.-), encoded by 483215.6.693_38.peg.
- L-Ribulose 5-phosphate <=> D-xylulose 5-phosphate(2-) in the cytosol. L-ribulose-phosphate 4-epimerase (EC 5.1.3.4), encoded by 483215.6.peg.2215.
- ATP + L-xylulose <=> ADP + H+ + L-Xylulose 1-phosphate in the cytosol. Rhamnulokinase (EC 2.7.1.5), encoded by 483215.6.peg.2603.
- H2O + 2 NAD+ + UDPglucose <=> 3 H+ + 2 NADH + UDP-D-glucuronate in the cytosol. UDPglucoseNAD+ oxidoreductase (EC 1.1.1.22), encoded by 483215.6.peg.1780 or 483215.6.peg.2111.
- aldehydo-D-xylose <=> D-xylulose in the cytosol. xylose isomerase (EC 5.3.1.5), encoded by 483215.6.peg.371.

Genes: 483215.6.peg.846, 483215.6.peg.1679, 483215.6.peg.2214, 483215.6.peg.1681, 483215.6.peg.2105, 483215.6.peg.2436, 483215.6.peg.3846, 483215.6.peg.2435, 483215.6.peg.3845, 483215.6.693_38.peg, 483215.6.peg.2215, 483215.6.peg.2603, 483215.6.peg.2107, 483215.6.peg.1780, 483215.6.peg.2111, 483215.6.peg.371

Subsystem: Pentose and glucuronate interconversions